A KEGG organism pathway
Organism: Rhodomicrobium vannielii (Prokaryotes > Bacteria > Alphaproteobacteria > Rhodomicrobium)
Derived from the reference map by orthology, which does not show that the pathway is active here.

## Reaction sequence 1
(1) CO2 + D-Ribulose 1,5-bisphosphate => 3-Phospho-D-glycerate. D-Ribulose 1,5-bisphosphate + CO2 + H2O <=> 2 3-Phospho-D-glycerate (R00024, EC 4.1.1.39). Catalysed by ribulose-bisphosphate carboxylase large chain: Rvan_0010, Rvan_1970; ribulose-bisphosphate carboxylase small chain: Rvan_0009.
(2) 3-Phospho-D-glycerate <=> 3-Phospho-D-glyceroyl phosphate. ATP + 3-Phospho-D-glycerate <=> ADP + 3-Phospho-D-glyceroyl phosphate (R01512, EC 2.7.2.3). Catalysed by phosphoglycerate kinase: Rvan_2138.
(3) 3-Phospho-D-glyceroyl phosphate <=> D-Glyceraldehyde 3-phosphate. D-Glyceraldehyde 3-phosphate + Orthophosphate + NAD+ <=> 3-Phospho-D-glyceroyl phosphate + NADH + H+ (R01061, EC 1.2.1.12). Catalysed by glyceraldehyde 3-phosphate dehydrogenase (phosphorylating): Rvan_0620.
(4) D-Glyceraldehyde 3-phosphate <=> Glycerone phosphate (R01015, EC 5.3.1.1). Catalysed by triosephosphate isomerase (TIM): Rvan_0365.
(5) D-Glyceraldehyde 3-phosphate + Glycerone phosphate <=> D-Fructose 1,6-bisphosphate. D-Fructose 1,6-bisphosphate <=> Glycerone phosphate + D-Glyceraldehyde 3-phosphate (R01068, EC 4.1.2.13). Catalysed by fructose-bisphosphate aldolase, class II: Rvan_2137.
(6) D-Fructose 1,6-bisphosphate => D-Fructose 6-phosphate. D-Fructose 1,6-bisphosphate + H2O <=> D-Fructose 6-phosphate + Orthophosphate (R00762, EC 3.1.3.11). Catalysed by fructose-1,6-bisphosphatase I: Rvan_0013; fructose-1,6-bisphosphatase II / sedoheptulose-1,7-bisphosphatase: Rvan_3671.
(7) D-Fructose 6-phosphate + D-Glyceraldehyde 3-phosphate <=> D-Erythrose 4-phosphate + D-Xylulose 5-phosphate (R01067, EC 2.2.1.1). Catalysed by transketolase: Rvan_0011.
(8) D-Erythrose 4-phosphate + Glycerone phosphate => Sedoheptulose 1,7-bisphosphate. Sedoheptulose 1,7-bisphosphate <=> Glycerone phosphate + D-Erythrose 4-phosphate (R01829, EC 4.1.2.13). Catalysed by fructose-bisphosphate aldolase, class II: Rvan_2137.
(9) From the product of step 7: D-Erythrose 4-phosphate + D-Fructose 6-phosphate <=> Sedoheptulose 7-phosphate + D-Glyceraldehyde 3-phosphate. Sedoheptulose 7-phosphate + D-Glyceraldehyde 3-phosphate <=> D-Erythrose 4-phosphate + D-Fructose 6-phosphate (R08575, EC 2.2.1.2). Catalysed by transaldolase: Rvan_0061.
(10) From the product of step 8: Sedoheptulose 1,7-bisphosphate => Sedoheptulose 7-phosphate. Sedoheptulose 1,7-bisphosphate + H2O <=> Sedoheptulose 7-phosphate + Orthophosphate (R01845, EC 3.1.3.11, 3.1.3.37). Catalysed by fructose-1,6-bisphosphatase II / sedoheptulose-1,7-bisphosphatase: Rvan_3671.
(11) Sedoheptulose 7-phosphate + D-Glyceraldehyde 3-phosphate <=> D-Ribose 5-phosphate + D-Xylulose 5-phosphate (R01641, EC 2.2.1.1). Catalysed by transketolase: Rvan_0011.
(12) D-Ribose 5-phosphate <=> D-Ribulose 5-phosphate (R01056, EC 5.3.1.6). Catalysed by ribose 5-phosphate isomerase A: Rvan_2330.
(13) From the product of step 11: D-Xylulose 5-phosphate <=> D-Ribulose 5-phosphate. D-Ribulose 5-phosphate <=> D-Xylulose 5-phosphate (R01529, EC 5.1.3.1). Catalysed by ribulose-phosphate 3-epimerase: Rvan_0007.
(14) D-Ribulose 5-phosphate => D-Ribulose 1,5-bisphosphate. ATP + D-Ribulose 5-phosphate <=> ADP + D-Ribulose 1,5-bisphosphate (R01523, EC 2.7.1.19). Catalysed by phosphoribulokinase: Rvan_0012.

## Reaction sequence 2
(1) beta-D-Glucose 6-phosphate => D-Glucono-1,5-lactone 6-phosphate. beta-D-Glucose 6-phosphate + NADP+ <=> D-Glucono-1,5-lactone 6-phosphate + NADPH + H+ (R02736, EC 1.1.1.363, 1.1.1.49). Catalysed by glucose-6-phosphate 1-dehydrogenase: Rvan_3105. Alternatively: beta-D-Glucose 6-phosphate + NAD+ <=> D-Glucono-1,5-lactone 6-phosphate + NADH + H+ (R10907, EC 1.1.1.363). Catalysed by glucose-6-phosphate 1-dehydrogenase: Rvan_3105.
(2) D-Glucono-1,5-lactone 6-phosphate => 6-Phospho-D-gluconate. D-Glucono-1,5-lactone 6-phosphate + H2O <=> 6-Phospho-D-gluconate (R02035, EC 3.1.1.31). Catalysed by 6-phosphogluconolactonase: Rvan_3106.
(3) 6-Phospho-D-gluconate => D-Ribulose 5-phosphate. 6-Phospho-D-gluconate + NADP+ <=> D-Ribulose 5-phosphate + CO2 + NADPH + H+ (R01528, EC 1.1.1.44). Catalysed by 6-phosphogluconate dehydrogenase: Rvan_2950. Alternatively: 6-Phospho-D-gluconate + NAD+ <=> D-Ribulose 5-phosphate + CO2 + NADH + H+ (R10221, EC 1.1.1.343). Catalysed by 6-phosphogluconate dehydrogenase: Rvan_2950.
(4) D-Ribulose 5-phosphate <=> D-Xylulose 5-phosphate. Reaction R01529 (Rvan_0007), as in step 13 of reaction sequence 1.
(5) From the product of step 3: D-Ribulose 5-phosphate <=> D-Ribose 5-phosphate. Reaction R01056 (Rvan_2330), as in step 12 of reaction sequence 1.
(6) D-Ribose 5-phosphate + D-Xylulose 5-phosphate <=> Sedoheptulose 7-phosphate + D-Glyceraldehyde 3-phosphate. Reaction R01641 (Rvan_0011), as in step 11 of reaction sequence 1.
(7) Sedoheptulose 7-phosphate + D-Glyceraldehyde 3-phosphate <=> D-Erythrose 4-phosphate + D-Fructose 6-phosphate. Reaction R08575 (Rvan_0061), as in step 9 of reaction sequence 1.
(8) D-Erythrose 4-phosphate + D-Xylulose 5-phosphate <=> D-Fructose 6-phosphate + D-Glyceraldehyde 3-phosphate. Reaction R01067 (Rvan_0011), as in step 7 of reaction sequence 1.
(9) D-Fructose 6-phosphate <=> alpha-D-Glucose 6-phosphate. alpha-D-Glucose 6-phosphate <=> D-Fructose 6-phosphate (R13199, EC 5.3.1.9). Catalysed by glucose-6-phosphate isomerase: Rvan_2195.
(10) alpha-D-Glucose 6-phosphate <=> beta-D-Glucose 6-phosphate (R02739, EC 5.3.1.9). Catalysed by glucose-6-phosphate isomerase: Rvan_2195.

## Reaction sequence 3
(1) Acetyl-CoA + Oxaloacetate <=> Citrate. Citrate + CoA <=> Acetyl-CoA + H2O + Oxaloacetate (R00351, EC 2.3.3.1, 2.3.3.5). Catalysed by citrate synthase: Rvan_3206; 2-methylcitrate synthase: Rvan_1831.
(2) Citrate => Isocitrate. Citrate <=> cis-Aconitate + H2O (R01325, EC 4.2.1.3). Catalysed by aconitate hydratase: Rvan_1154; aconitate hydratase 2 / 2-methylisocitrate dehydratase: Rvan_1988. Then: Isocitrate <=> cis-Aconitate + H2O (R01900, EC 4.2.1.3). Catalysed by aconitate hydratase: Rvan_1154; aconitate hydratase 2 / 2-methylisocitrate dehydratase: Rvan_1988. Alternatively: Citrate <=> Isocitrate (R01324, EC 4.2.1.3). Catalysed by aconitate hydratase: Rvan_1154; aconitate hydratase 2 / 2-methylisocitrate dehydratase: Rvan_1988.
(3) Isocitrate => 2-Oxoglutarate. Isocitrate + NADP+ <=> Oxalosuccinate + NADPH + H+ (R01899, EC 1.1.1.42). Catalysed by isocitrate dehydrogenase: Rvan_1989. Then: Oxalosuccinate <=> 2-Oxoglutarate + CO2 (R00268, EC 1.1.1.42). Catalysed by isocitrate dehydrogenase: Rvan_1989. Alternatively: Isocitrate + NADP+ <=> 2-Oxoglutarate + CO2 + NADPH + H+ (R00267, EC 1.1.1.42). Catalysed by isocitrate dehydrogenase: Rvan_1989.
(4) 2-Oxoglutarate + Enzyme N6-(lipoyl)lysine => [Dihydrolipoyllysine-residue succinyltransferase] S-succinyldihydrolipoyllysine. 2-Oxoglutarate + Thiamin diphosphate <=> 3-Carboxy-1-hydroxypropyl-ThPP + CO2 (R00621, EC 1.2.4.2). Catalysed by 2-oxoglutarate dehydrogenase E1 component: Rvan_0651. Then: 3-Carboxy-1-hydroxypropyl-ThPP + Enzyme N6-(lipoyl)lysine <=> [Dihydrolipoyllysine-residue succinyltransferase] S-succinyldihydrolipoyllysine + Thiamin diphosphate (R03316, EC 1.2.4.2). Catalysed by 2-oxoglutarate dehydrogenase E1 component: Rvan_0651. Alternatively: 2-Oxoglutarate + Enzyme N6-(lipoyl)lysine <=> [Dihydrolipoyllysine-residue succinyltransferase] S-succinyldihydrolipoyllysine + CO2 (R01700, EC 1.2.4.2). Catalysed by 2-oxoglutarate dehydrogenase E1 component: Rvan_0651.
(5) [Dihydrolipoyllysine-residue succinyltransferase] S-succinyldihydrolipoyllysine => Succinyl-CoA + Enzyme N6-(dihydrolipoyl)lysine. Succinyl-CoA + Enzyme N6-(dihydrolipoyl)lysine <=> CoA + [Dihydrolipoyllysine-residue succinyltransferase] S-succinyldihydrolipoyllysine (R02570, EC 2.3.1.61). Catalysed by 2-oxoglutarate dehydrogenase E2 component (dihydrolipoamide succinyltransferase): Rvan_0652.
(6) Enzyme N6-(dihydrolipoyl)lysine => Enzyme N6-(lipoyl)lysine. Enzyme N6-(dihydrolipoyl)lysine + NAD+ <=> Enzyme N6-(lipoyl)lysine + NADH + H+ (R07618, EC 1.8.1.4). Catalysed by dihydrolipoyl dehydrogenase: Rvan_0653, Rvan_1330.
(7) Succinyl-CoA <=> Succinate. ATP + Succinate + CoA <=> ADP + Orthophosphate + Succinyl-CoA (R00405, EC 6.2.1.5). Catalysed by succinyl-CoA synthetase alpha subunit: Rvan_0650, Rvan_3431; succinyl-CoA synthetase beta subunit: Rvan_0647, Rvan_3430. Alternatively: Succinyl-CoA + Acetate <=> Acetyl-CoA + Succinate (R10343, EC 2.8.3.18). Catalysed by succinyl-CoA:acetate CoA-transferase: Rvan_0941.
(8) Succinate <=> Fumarate. Quinone + Succinate <=> Hydroquinone + Fumarate (R02164, EC 1.3.5.1). Catalysed by succinate dehydrogenase flavoprotein subunit: Rvan_0093; succinate dehydrogenase iron-sulfur subunit: Rvan_1599; succinate dehydrogenase cytochrome b subunit: Rvan_0095; succinate dehydrogenase membrane anchor subunit: Rvan_0094; succinate dehydrogenase flavoprotein subunit: Rvan_3006; succinate dehydrogenase iron-sulfur subunit: Rvan_3007; succinate dehydrogenase subunit C: Rvan_3008; succinate dehydrogenase subunit D: Rvan_3009, subunit.
(9) Fumarate <=> (S)-Malate. (S)-Malate <=> Fumarate + H2O (R01082, EC 4.2.1.2). Catalysed by fumarate hydratase, class II: Rvan_1966.
(10) (S)-Malate <=> Oxaloacetate. (S)-Malate + NAD+ <=> Oxaloacetate + NADH + H+ (R00342, EC 1.1.1.37). Catalysed by malate dehydrogenase: Rvan_0646.

## Reaction sequence 4
(1) Glycerone phosphate <=> D-Glyceraldehyde 3-phosphate. Reaction R01015 (Rvan_0365), as in step 4 of reaction sequence 1.
(2) D-Glyceraldehyde 3-phosphate <=> 3-Phospho-D-glyceroyl phosphate. Reaction R01061 (Rvan_0620), as in step 3 of reaction sequence 1.
(3) 3-Phospho-D-glyceroyl phosphate <=> 3-Phospho-D-glycerate. Reaction R01512 (Rvan_2138), as in step 2 of reaction sequence 1.
(4) 3-Phospho-D-glycerate <=> 2-Phospho-D-glycerate. 2-Phospho-D-glycerate <=> 3-Phospho-D-glycerate (R01518, EC 5.4.2.11). Catalysed by 2,3-bisphosphoglycerate-dependent phosphoglycerate mutase: Rvan_0674.
(5) 2-Phospho-D-glycerate <=> Phosphoenolpyruvate. 2-Phospho-D-glycerate <=> Phosphoenolpyruvate + H2O (R00658, EC 4.2.1.11). Catalysed by enolase 1/2/3: Rvan_1109.
(6) Phosphoenolpyruvate => Pyruvate. ATP + Pyruvate <=> ADP + Phosphoenolpyruvate (R00200, EC 2.7.1.40). Catalysed by pyruvate kinase: Rvan_0614.

## Reaction sequence 5 (genes listed for only part of it)
(1) Oxaloacetate + Propanoyl-CoA <=> 2-Methylcitrate. 2-Methylcitrate + CoA <=> Propanoyl-CoA + Oxaloacetate + H2O (R00931, EC 2.3.3.5). Catalysed by 2-methylcitrate synthase: Rvan_1831.
(2) 2-Methylcitrate => 2-Methyl-trans-aconitate. Reaction R11263. No gene is listed for this step.
(3) 2-Methyl-trans-aconitate => (Z)-But-2-ene-1,2,3-tricarboxylate. Reaction R11264. No gene is listed for this step.
* Alternative to steps 2-3: 2-Methylcitrate => (Z)-But-2-ene-1,2,3-tricarboxylate. 2-Methylcitrate <=> (Z)-But-2-ene-1,2,3-tricarboxylate + H2O (R04424, EC 4.2.1.79). Catalysed by 2-methylcitrate dehydratase: Rvan_1832.
(4) (Z)-But-2-ene-1,2,3-tricarboxylate <=> (2S,3R)-3-Hydroxybutane-1,2,3-tricarboxylate. (2S,3R)-3-Hydroxybutane-1,2,3-tricarboxylate <=> (Z)-But-2-ene-1,2,3-tricarboxylate + H2O (R04425, EC 4.2.1.99). Catalysed by aconitate hydratase 2 / 2-methylisocitrate dehydratase: Rvan_1988; aconitate hydratase A / 2-methylisocitrate dehydratase: Rvan_1154.
(5) (2S,3R)-3-Hydroxybutane-1,2,3-tricarboxylate <=> Succinate. (2S,3R)-3-Hydroxybutane-1,2,3-tricarboxylate <=> Pyruvate + Succinate (R00409, EC 4.1.3.30). Catalysed by methylisocitrate lyase: Rvan_1830.
(6) Succinate <=> Fumarate. Reaction R02164 (Rvan_0093, Rvan_1599, Rvan_0095, Rvan_0094, Rvan_3006, Rvan_3007, Rvan_3008, Rvan_3009, subunit), as in step 8 of reaction sequence 3.
(7) Fumarate <=> (S)-Malate. Reaction R01082 (Rvan_1966), as in step 9 of reaction sequence 3.
(8) (S)-Malate <=> Oxaloacetate. Reaction R00342 (Rvan_0646), as in step 10 of reaction sequence 3.

## Reaction sequence 6
(1) beta-D-Glucose 6-phosphate => D-Glucono-1,5-lactone 6-phosphate. Reaction R02736 (Rvan_3105), as in step 1 of reaction sequence 2.
(2) D-Glucono-1,5-lactone 6-phosphate => 6-Phospho-D-gluconate. Reaction R02035 (Rvan_3106), as in step 2 of reaction sequence 2.
(3) 6-Phospho-D-gluconate => 2-Dehydro-3-deoxy-6-phospho-D-gluconate. 6-Phospho-D-gluconate <=> 2-Dehydro-3-deoxy-6-phospho-D-gluconate + H2O (R02036, EC 4.2.1.12). Catalysed by phosphogluconate dehydratase: Rvan_3107.
(4) 2-Dehydro-3-deoxy-6-phospho-D-gluconate <=> D-Glyceraldehyde 3-phosphate + Pyruvate (R05605, EC 4.1.2.14). Catalysed by 2-dehydro-3-deoxyphosphogluconate aldolase / (4S)-4-hydroxy-2-oxoglutarate aldolase: Rvan_3108.

## Reaction sequence 7
(1) Glycine + Lipoylprotein <=> [Protein]-S8-aminomethyldihydrolipoyllysine + CO2 (R03425, EC 1.4.4.2). Catalysed by glycine cleavage system P protein (glycine dehydrogenase) subunit 1: Rvan_0031; glycine cleavage system P protein (glycine dehydrogenase) subunit 2: Rvan_0030.
(2) [Protein]-S8-aminomethyldihydrolipoyllysine + Tetrahydrofolate <=> Dihydrolipoylprotein + 5,10-Methylenetetrahydrofolate + Ammonia (R04125, EC 2.1.2.10). Catalysed by glycine cleavage system T protein (aminomethyltransferase): Rvan_0033.
(3) Dihydrolipoylprotein => Lipoylprotein. Dihydrolipoylprotein + NAD+ <=> Lipoylprotein + NADH + H+ (R03815, EC 1.8.1.4). Catalysed by dihydrolipoyl dehydrogenase: Rvan_0653, Rvan_1330.
(4) From the substrate of step 2: Glycine + Tetrahydrofolate => Ammonia + 5,10-Methylenetetrahydrofolate. Glycine + Tetrahydrofolate + NAD+ <=> 5,10-Methylenetetrahydrofolate + Ammonia + CO2 + NADH + H+ (R01221, EC 1.4.1.27). Catalysed by glycine cleavage system P protein (glycine dehydrogenase) subunit 1: Rvan_0031; glycine cleavage system P protein (glycine dehydrogenase) subunit 2: Rvan_0030; dihydrolipoyl dehydrogenase: Rvan_0653, Rvan_1330; glycine cleavage system T protein (aminomethyltransferase): Rvan_0033; glycine cleavage system H protein: Rvan_0032.

## Reaction sequence 8
(1) 3-Phospho-D-glycerate => 3-Phosphonooxypyruvate. 3-Phospho-D-glycerate + NAD+ <=> 3-Phosphonooxypyruvate + NADH + H+ (R01513, EC 1.1.1.95). Catalysed by D-3-phosphoglycerate dehydrogenase / 2-oxoglutarate reductase: Rvan_2957.
(2) 3-Phosphonooxypyruvate => O-Phospho-L-serine. O-Phospho-L-serine + 2-Oxoglutarate <=> 3-Phosphonooxypyruvate + L-Glutamate (R04173, EC 2.6.1.52). Catalysed by phosphoserine aminotransferase: Rvan_2956.
(3) O-Phospho-L-serine => L-Serine. O-Phospho-L-serine + H2O <=> L-Serine + Orthophosphate (R00582, EC 3.1.3.3). Catalysed by phosphoserine phosphatase: Rvan_2280.

## Reaction sequence 9
(1) Propanoyl-CoA => (S)-Methylmalonyl-CoA. ATP + Propanoyl-CoA + HCO3- <=> ADP + Orthophosphate + (S)-Methylmalonyl-CoA (R01859, EC 6.4.1.3). Catalysed by propionyl-CoA carboxylase alpha subunit: Rvan_2585; propionyl-CoA carboxylase beta subunit: Rvan_1148.
(2) (S)-Methylmalonyl-CoA => (R)-Methylmalonyl-CoA. (R)-Methylmalonyl-CoA <=> (S)-Methylmalonyl-CoA (R02765, EC 5.1.99.1). Catalysed by methylmalonyl-CoA/ethylmalonyl-CoA epimerase: Rvan_3650.
(3) (R)-Methylmalonyl-CoA <=> Succinyl-CoA (R00833, EC 5.4.99.2). Catalysed by methylmalonyl-CoA mutase: Rvan_2164, Rvan_2165.

## Reaction sequence 10
(1) L-Serine => O-Acetyl-L-serine. L-Serine + Acetyl-CoA <=> O-Acetyl-L-serine + CoA (R00586, EC 2.3.1.30). Catalysed by serine O-acetyltransferase: Rvan_0561, Rvan_1032.
(2) O-Acetyl-L-serine + Hydrogen sulfide => L-Cysteine. O-Acetyl-L-serine + Hydrogen sulfide <=> L-Cysteine + Acetate (R00897, EC 2.5.1.47). Catalysed by cysteine synthase: Rvan_2944, Rvan_3609.

## Reaction sequence 11
(1) (S)-Malate <=> Pyruvate + CO2. (S)-Malate + NADP+ <=> Pyruvate + CO2 + NADPH + H+ (R00216, EC 1.1.1.40). Catalysed by malate dehydrogenase (oxaloacetate-decarboxylating)(NADP+): Rvan_0258, Rvan_1566.
(2) Pyruvate => Phosphoenolpyruvate. ATP + Pyruvate + Orthophosphate <=> AMP + Phosphoenolpyruvate + Diphosphate (R00206, EC 2.7.9.1). Catalysed by pyruvate, orthophosphate dikinase: Rvan_0375.

## Reaction sequence 12 (genes listed for only part of it)
(1) Acetyl-CoA <=> Acetoacetyl-CoA. 2 Acetyl-CoA <=> CoA + Acetoacetyl-CoA (R00238, EC 2.3.1.9). Catalysed by acetyl-CoA C-acetyltransferase: Rvan_0023, Rvan_0557, Rvan_0850, Rvan_3408.
(2) Acetoacetyl-CoA <=> (R)-3-Hydroxybutanoyl-CoA. (R)-3-Hydroxybutanoyl-CoA + NADP+ <=> Acetoacetyl-CoA + NADPH + H+ (R01977, EC 1.1.1.36). Catalysed by acetoacetyl-CoA reductase: Rvan_0022.
(3) (R)-3-Hydroxybutanoyl-CoA <=> Crotonoyl-CoA. (R)-3-Hydroxybutanoyl-CoA <=> Crotonoyl-CoA + H2O (R03027, EC 4.2.1.55). Catalysed by 3-hydroxybutyryl-CoA dehydratase: Rvan_1595.
(4) Crotonoyl-CoA => (2S)-Ethylmalonyl-CoA. (2S)-Ethylmalonyl-CoA + NADP+ <=> Crotonoyl-CoA + CO2 + NADPH + H+ (R09291, EC 1.3.1.85). Catalysed by crotonyl-CoA carboxylase/reductase: Rvan_2964.
(5) (2S)-Ethylmalonyl-CoA <=> (2R)-Ethylmalonyl-CoA (R09979, EC 5.1.99.1). Catalysed by methylmalonyl-CoA/ethylmalonyl-CoA epimerase: Rvan_3650.
(6) (2R)-Ethylmalonyl-CoA <=> (2S)-Methylsuccinyl-CoA (R09292, EC 5.4.99.63). Catalysed by ethylmalonyl-CoA mutase: Rvan_1142.
(7) (2S)-Methylsuccinyl-CoA => 2-Methylfumaryl-CoA. (2S)-Methylsuccinyl-CoA + Electron-transferring flavoprotein <=> 2-Methylfumaryl-CoA + Reduced electron-transferring flavoprotein (R09293, EC 1.3.8.12). Catalysed by (2S)-methylsuccinyl-CoA dehydrogenase: Rvan_2966.
(8) 2-Methylfumaryl-CoA <=> L-erythro-3-Methylmalyl-CoA. L-erythro-3-Methylmalyl-CoA <=> 2-Methylfumaryl-CoA + H2O (R05076, EC 4.2.1.148). Catalysed by 2-methylfumaryl-CoA hydratase: Rvan_0096.
(9) L-erythro-3-Methylmalyl-CoA <=> Propanoyl-CoA + Glyoxylate. Propanoyl-CoA + Glyoxylate <=> L-erythro-3-Methylmalyl-CoA (R00934, EC 4.1.3.24). Catalysed by malyl-CoA/(S)-citramalyl-CoA lyase: Rvan_1682.
(10) Glyoxylate <=> L-Malyl-CoA. L-Malyl-CoA <=> Acetyl-CoA + Glyoxylate (R00473, EC 4.1.3.24). Catalysed by malyl-CoA/(S)-citramalyl-CoA lyase: Rvan_1682.
(11) L-Malyl-CoA => (S)-Malate. Reaction R10612. No gene is listed for this step.
(12) From the product of step 9: Propanoyl-CoA => (S)-Methylmalonyl-CoA. Reaction R01859 (Rvan_2585, Rvan_1148), as in step 1 of reaction sequence 9.
(13) (S)-Methylmalonyl-CoA => (R)-Methylmalonyl-CoA. Reaction R02765 (Rvan_3650), as in step 2 of reaction sequence 9.
(14) (R)-Methylmalonyl-CoA => Succinyl-CoA. Reaction R00833 (Rvan_2164, Rvan_2165), as in step 3 of reaction sequence 9.

## Reaction sequence 13 (genes listed for only part of it)
(1) Acetyl-CoA => Malonyl-CoA. ATP + Acetyl-CoA + HCO3- <=> ADP + Orthophosphate + Malonyl-CoA (R00742, EC 6.4.1.2). Catalysed by acetyl-CoA carboxylase, biotin carboxylase subunit: Rvan_3420; acetyl-CoA carboxylase carboxyl transferase subunit alpha: Rvan_1611; acetyl-CoA carboxylase carboxyl transferase subunit beta: Rvan_0905; acetyl-CoA carboxylase biotin carboxyl carrier protein: Rvan_3421.
(2) Malonyl-CoA => 3-Oxopropanoate. Reaction R00740. No gene is listed for this step.
(3) 3-Oxopropanoate => 3-Hydroxypropanoate. Reaction R09289. No gene is listed for this step.
(4) 3-Hydroxypropanoate => 3-Hydroxypropionyl-CoA. Reaction R09286. No gene is listed for this step.
(5) 3-Hydroxypropionyl-CoA => Propenoyl-CoA. 3-Hydroxypropionyl-CoA <=> Propenoyl-CoA + H2O (R03045, EC 4.2.1.17). Catalysed by 3-hydroxyacyl-CoA dehydrogenase / enoyl-CoA hydratase / 3-hydroxybutyryl-CoA epimerase: Rvan_0558, Rvan_0849.
(6) Propenoyl-CoA => Propanoyl-CoA. Reaction R00919. No gene is listed for this step.
(7) Propanoyl-CoA => (S)-Methylmalonyl-CoA. Reaction R01859 (Rvan_2585, Rvan_1148), as in step 1 of reaction sequence 9.
(8) (S)-Methylmalonyl-CoA => (R)-Methylmalonyl-CoA. Reaction R02765 (Rvan_3650), as in step 2 of reaction sequence 9.
(9) (R)-Methylmalonyl-CoA => Succinyl-CoA. Reaction R00833 (Rvan_2164, Rvan_2165), as in step 3 of reaction sequence 9.
(10) Succinyl-CoA <=> Succinate. Reaction R00406. No gene is listed for this step.
(11) Succinate <=> Fumarate. Reaction R02164 (Rvan_0093, Rvan_1599, Rvan_0095, Rvan_0094, Rvan_3006, Rvan_3007, Rvan_3008, Rvan_3009, subunit), as in step 8 of reaction sequence 3.
(12) Fumarate <=> (S)-Malate. Reaction R01082 (Rvan_1966), as in step 9 of reaction sequence 3.
(13) (S)-Malate <=> L-Malyl-CoA. Reaction R00406. No gene is listed for this step.
(14) L-Malyl-CoA <=> Acetyl-CoA + Glyoxylate. Reaction R00473 (Rvan_1682), as in step 10 of reaction sequence 12.
(15) From the product of step 6: Propanoyl-CoA <=> L-erythro-3-Methylmalyl-CoA. Reaction R00934 (Rvan_1682), as in step 9 of reaction sequence 12.
(16) L-erythro-3-Methylmalyl-CoA <=> 2-Methylfumaryl-CoA. Reaction R05076 (Rvan_0096), as in step 8 of reaction sequence 12.
(17) 2-Methylfumaryl-CoA => 3-Methylfumaryl-CoA. Reaction R09283. No gene is listed for this step.
(18) 3-Methylfumaryl-CoA => (3S)-Citramalyl-CoA. Reaction R09282. No gene is listed for this step.
(19) (3S)-Citramalyl-CoA <=> Acetyl-CoA + Pyruvate (R00237, EC 4.1.3.25). Catalysed by malyl-CoA/(S)-citramalyl-CoA lyase: Rvan_1682.

## Reaction sequence 14 (genes listed for only part of it)
(1) Glycine => L-Serine. 5,10-Methylenetetrahydrofolate + Glycine + H2O <=> Tetrahydrofolate + L-Serine (R00945, EC 2.1.2.1). Catalysed by glycine hydroxymethyltransferase: Rvan_0739.
(2) L-Serine => Hydroxypyruvate. Reaction R00588. No gene is listed for this step.
(3) Hydroxypyruvate => D-Glycerate. Reaction R01388. No gene is listed for this step.
(4) D-Glycerate => 2-Phospho-D-glycerate. D-Glycerate + ATP <=> 2-Phospho-D-glycerate + ADP (R08572, EC 2.7.1.165). Catalysed by glycerate 2-kinase: Rvan_0616.
(5) 2-Phospho-D-glycerate <=> Phosphoenolpyruvate. Reaction R00658 (Rvan_1109), as in step 5 of reaction sequence 4.
(6) Phosphoenolpyruvate => Oxaloacetate. Orthophosphate + Oxaloacetate <=> H2O + Phosphoenolpyruvate + CO2 (R00345, EC 4.1.1.31). Catalysed by phosphoenolpyruvate carboxylase: Rvan_0118.
(7) Oxaloacetate <=> (S)-Malate. Reaction R00342 (Rvan_0646), as in step 10 of reaction sequence 3.
(8) (S)-Malate => L-Malyl-CoA. Reaction R01256. No gene is listed for this step.
(9) L-Malyl-CoA <=> Glyoxylate. Reaction R00473 (Rvan_1682), as in step 10 of reaction sequence 12.
(10) Glyoxylate => Glycine. Reaction R00588. No gene is listed for this step.

## Further reactions
* Crotonoyl-CoA <=> (S)-3-Hydroxybutanoyl-CoA. (S)-3-Hydroxybutanoyl-CoA <=> Crotonoyl-CoA + H2O (R03026, EC 4.2.1.17). Catalysed by 3-hydroxyacyl-CoA dehydrogenase / enoyl-CoA hydratase / 3-hydroxybutyryl-CoA epimerase: Rvan_0558, Rvan_0849.
* (S)-3-Hydroxybutanoyl-CoA <=> Acetoacetyl-CoA. (S)-3-Hydroxybutanoyl-CoA + NAD+ <=> Acetoacetyl-CoA + NADH + H+ (R01975, EC 1.1.1.35). Catalysed by 3-hydroxyacyl-CoA dehydrogenase / enoyl-CoA hydratase / 3-hydroxybutyryl-CoA epimerase: Rvan_0558, Rvan_0849; 3-hydroxyacyl-CoA dehydrogenase: Rvan_2899.
* alpha-D-Glucose => alpha-D-Glucose 6-phosphate. ATP + alpha-D-Glucose <=> ADP + alpha-D-Glucose 6-phosphate (R01786, EC 2.7.1.2). Catalysed by glucokinase: Rvan_3330.
* D-Ribulose 1,5-bisphosphate => 2-Phosphoglycolate + 3-Phospho-D-glycerate. D-Ribulose 1,5-bisphosphate + Oxygen <=> 3-Phospho-D-glycerate + 2-Phosphoglycolate (R03140, EC 4.1.1.39). Catalysed by ribulose-bisphosphate carboxylase large chain: Rvan_0010, Rvan_1970; ribulose-bisphosphate carboxylase small chain: Rvan_0009.
* Hydrogen peroxide => Oxygen. 2 Hydrogen peroxide <=> Oxygen + 2 H2O (R00009, EC 1.11.1.6). Catalysed by catalase: Rvan_0122, Rvan_0297.
* Acetate <=> Acetyl phosphate. ATP + Acetate <=> ADP + Acetyl phosphate (R00315, EC 2.7.2.1). Catalysed by acetate kinase: Rvan_2914.
* Acetate => Acetyl-CoA. ATP + Acetate + CoA <=> AMP + Diphosphate + Acetyl-CoA (R00235, EC 6.2.1.1). Catalysed by acetyl-CoA synthetase: Rvan_1667, Rvan_3597.
* 10-Formyltetrahydrofolate => 5,10-Methenyltetrahydrofolate. 5,10-Methenyltetrahydrofolate + H2O <=> 10-Formyltetrahydrofolate + H+ (R01655, EC 3.5.4.9). Catalysed by methylenetetrahydrofolate dehydrogenase (NADP+) / methenyltetrahydrofolate cyclohydrolase: Rvan_3520.
* 5,10-Methenyltetrahydrofolate => 5,10-Methylenetetrahydrofolate. 5,10-Methylenetetrahydrofolate + NADP+ <=> 5,10-Methenyltetrahydrofolate + NADPH (R01220, EC 1.5.1.5). Catalysed by methylenetetrahydrofolate dehydrogenase (NADP+) / methenyltetrahydrofolate cyclohydrolase: Rvan_3520.
* 5,10-Methylenetetrahydrofolate => 5-Methyltetrahydrofolate. 5-Methyltetrahydrofolate + NAD+ <=> 5,10-Methylenetetrahydrofolate + NADH + H+ (R07168, EC 1.5.1.54). Catalysed by methylenetetrahydrofolate reductase (NADH): Rvan_0018.
* Propanoyl-CoA => Propenoyl-CoA. Electron-transferring flavoprotein + Propanoyl-CoA <=> Reduced electron-transferring flavoprotein + Propenoyl-CoA (R04432, EC 1.3.8.1). Catalysed by butyryl-CoA dehydrogenase: Rvan_3409.
* 3-Oxopropanoate => Acetyl-CoA. 3-Oxopropanoate + CoA + NAD+ <=> Acetyl-CoA + CO2 + NADH + H+ (R00705, EC 1.2.1.18, 1.2.1.27). Catalysed by malonate-semialdehyde dehydrogenase (acetylating) / methylmalonate-semialdehyde dehydrogenase: Rvan_3411.
* 3-Oxopropanoate => Acetyl-CoA. 3-Oxopropanoate + CoA + NADP+ <=> Acetyl-CoA + CO2 + NADPH + H+ (R00706, EC 1.2.1.18). Catalysed by malonate-semialdehyde dehydrogenase (acetylating) / methylmalonate-semialdehyde dehydrogenase: Rvan_3411.
* Oxaloacetate => Phosphoenolpyruvate. ATP + Oxaloacetate <=> ADP + Phosphoenolpyruvate + CO2 (R00341, EC 4.1.1.49). Catalysed by phosphoenolpyruvate carboxykinase (ATP): Rvan_0659.
* D-Ribose 5-phosphate <=> 5-Phospho-alpha-D-ribose 1-diphosphate. ATP + D-Ribose 5-phosphate <=> AMP + 5-Phospho-alpha-D-ribose 1-diphosphate (R01049, EC 2.7.6.1). Catalysed by ribose-phosphate pyrophosphokinase: Rvan_1714.
* (S)-Malate <=> Acetyl-CoA + Glyoxylate. (S)-Malate + CoA <=> Acetyl-CoA + H2O + Glyoxylate (R00472, EC 2.3.3.9). Catalysed by malate synthase: Rvan_1914.
* Pyruvate => Acetyl-CoA. Pyruvate + CoA + NAD+ <=> Acetyl-CoA + CO2 + NADH + H+ (R00209, EC 1.2.1.104). Catalysed by pyruvate dehydrogenase E1 component subunit alpha: Rvan_1335; pyruvate dehydrogenase E1 component subunit beta: Rvan_1333; dihydrolipoyl dehydrogenase: Rvan_0653, Rvan_1330; pyruvate dehydrogenase E2 component (dihydrolipoyllysine-residue acetyltransferase): Rvan_1331.
* Butanoyl-CoA => Crotonoyl-CoA. Butanoyl-CoA + FAD <=> FADH2 + Crotonoyl-CoA (R01175, EC 1.3.8.1). Catalysed by butyryl-CoA dehydrogenase: Rvan_3409.
* (S)-3-Hydroxybutanoyl-CoA <=> Acetoacetyl-CoA. (S)-3-Hydroxybutanoyl-CoA + NADP+ <=> Acetoacetyl-CoA + NADPH + H+ (R01976, EC 1.1.1.157). Catalysed by 3-hydroxybutyryl-CoA dehydrogenase: Rvan_3502.
* 2-Oxoglutarate => Succinyl-CoA. 2-Oxoglutarate + CoA + NAD+ <=> Succinyl-CoA + CO2 + NADH + H+ (R08549, EC 1.2.1.105). Catalysed by 2-oxoglutarate dehydrogenase E1 component: Rvan_0651; dihydrolipoyl dehydrogenase: Rvan_0653, Rvan_1330; 2-oxoglutarate dehydrogenase E2 component (dihydrolipoamide succinyltransferase): Rvan_0652.
* alpha-D-Glucose 6-phosphate <=> beta-D-Fructose 6-phosphate (R02740, EC 5.3.1.9). Catalysed by glucose-6-phosphate isomerase: Rvan_2195.
* L-Serine => Ammonia + Pyruvate. L-Serine <=> Pyruvate + Ammonia (R00220, EC 4.3.1.19). Catalysed by threonine dehydratase: Rvan_0867, Rvan_2144.
* Formaldehyde => Formate. S-(Hydroxymethyl)glutathione + NAD+ <=> S-Formylglutathione + NADH + H+ (R06983, EC 1.1.1.284). Catalysed by S-(hydroxymethyl)glutathione dehydrogenase / alcohol dehydrogenase: Rvan_0682.

This pathway is Carbon metabolism - Rhodomicrobium vannielii.
KEGG pathway rva01200
Class: Pathway map

Carbon metabolism is the most basic aspect of life. This map presents an overall view of central carbon metabolism, where the number of carbons is shown for each compound denoted by a circle, excluding a cofactor (CoA, CoM, THF, or THMPT) that is replaced by an asterisk. The map contains carbon utilization pathways of glycolysis (map00010), pentose phosphate pathway (map00030), and citrate cycle (map00020), and six known carbon fixation pathways (map00710 and map00720) as well as some pathways of methane metabolism (map00680). The six carbon fixation pathways are: (1) reductive pentose phosphate cycle (Calvin cycle) in plants and cyanobacteria that perform oxygenic photosynthesis, (2) reductive citrate cycle in photosynthetic green sulfur bacteria and some chemolithoautotrophs, (3) 3-hydroxypropionate bi-cycle in photosynthetic green nonsulfur bacteria, two variants of 4-hydroxybutyrate pathways in Crenarchaeota called (4) hydroxypropionate-hydroxybutyrate cycle and (5) dicarboxylate-hydroxybutyrate cycle, and (6) reductive acetyl-CoA pathway in methanogenic bacteria.

## Modules complete in this genome
* Serine biosynthesis, glycerate-3P => serine (M00020)
* Cysteine biosynthesis, serine => cysteine (M00021)
* Citrate cycle, first carbon oxidation, oxaloacetate => 2-oxoglutarate (M00010)
* Citrate cycle, second carbon oxidation, 2-oxoglutarate => oxaloacetate (M00011)
* Glycolysis, core module involving three-carbon compounds (M00002)
* Pentose phosphate pathway (Pentose phosphate cycle) (M00004)
* PRPP biosynthesis, ribose-5P => PRPP (M00005)
* Pentose phosphate pathway, oxidative phase, glucose-6P => ribulose-5P (M00006)
* Pentose phosphate pathway, non-oxidative phase, fructose-6P => ribose-5P (M00007)
* Entner-Doudoroff pathway, glucose-6P => glyceraldehyde-3P + pyruvate (M00008)
* Citrate cycle (TCA cycle, Krebs cycle) (M00009)
* Propanoyl-CoA metabolism, propanoyl-CoA => succinyl-CoA (M00741)
* Glycine cleavage system (M00621)
* CAM (Crassulacean acid metabolism), dark (M00168)
* Pyruvate oxidation, pyruvate => acetyl-CoA (M00307)
* Reductive pentose phosphate cycle (Calvin cycle) (M00165)
* CAM (Crassulacean acid metabolism), light (M00169)
* Methylcitrate cycle (M00982)
